One subsystem of SRR22360816_bin.25 (ParkinsonLab/Chicken_microbiome), a genome-scale metabolic model of an organism or community that the file does not name: 3 reactions and 2 genes.

reaction | equation | compartment | EC | gene rule | PMID
dTTP:alpha-D-glucose-1-phosphate thymidylyltransferase | Glucose-1-phosphate + TTP ⇌ PPi + dTDPglucose | cytosol | 2.7.7.24 | k141_108375_1168_2040 | -
dTDPglucose 4,6-hydro-lyase | dTDPglucose → H2O + dTDP-4-oxo-6-deoxy-D-glucose | cytosol | 4.2.1.46 | k141_167136_1_918 | -
dTDP-4-dehydro-6-deoxy-D-glucose 3,5-epimerase | dTDP-4-oxo-6-deoxy-D-glucose ⇌ dTDP-4-oxo-L-rhamnose | cytosol | 5.1.3.13 | - | -

Genes: k141_108375_1168_2040, k141_167136_1_918

Subsystem: dTDP-4-O-demethyl-beta-L-noviose biosynthesis